Chondroitin sulfate degradation in Homo sapiens
Subsystem of blankName (saracardoso/Metabolic_Models), a genome-scale metabolic model of Homo sapiens. It holds 44 reactions and 17 genes.

reaction | equation | compartment | EC | gene rule | PMID
MAR07501 | chondroitin sulfate A (GalNAc4S-GlcA) proteoglycan + H2O -> [protein]-L-serine + chondroitin sulfate A (GalNAc4S-GlcA), free chain | lysosome | - | - | -
MAR07502 | chondroitin sulfate A (GalNAc4S-GlcA), free chain + H2O -> chondroitin sulfate A (GalNAc4S-GlcA), degradation product 1 + H+ + sulfate | lysosome | 3.1.6.12 | ARSB | -
MAR07504 | chondroitin sulfate A (GalNAc4S-GlcA), degradation product 1 + H2O -> chondroitin sulfate A (GalNAc4S-GlcA), degradation product 2 + N-acetylgalactosamine | lysosome | 3.2.1.52 | HEXB or HEXD or HEXA | -
MAR07505 | chondroitin sulfate A (GalNAc4S-GlcA), degradation product 2 + H2O -> chondroitin sulfate A (GalNAc4S-GlcA), degradation product 3 + glucuronate | lysosome | 3.2.1.31 | KL or GUSB | -
MAR07506 | chondroitin sulfate A (GalNAc4S-GlcA), degradation product 3 + H2O -> chondroitin sulfate A (GalNAc4S-GlcA), degradation product 4 + H+ + sulfate | lysosome | 3.1.6.12 | ARSB | -
MAR07507 | chondroitin sulfate A (GalNAc4S-GlcA), degradation product 4 + H2O -> chondroitin sulfate A (GalNAc4S-GlcA), degradation product 5 + N-acetylgalactosamine | lysosome | 3.2.1.35, 3.2.1.52 | HEXB or HYAL2 or HYAL4 or SPAM1 or HYAL1 or HEXD or HYAL3 or HEXA | -
MAR07508 | chondroitin sulfate A (GalNAc4S-GlcA), degradation product 5 + 4 H2O -> D-xylose + 2 galactose + glucuronate + H+ + sulfate | lysosome | - | - | -
MAR07503 | chondroitin sulfate A (GalNAc4S-GlcA), free chain + 2 H2O -> chondroitin sulfate A (GalNAc4S-GlcA), degradation product 2 + H+ + N-acetylgalactosamine + sulfate | lysosome | 3.2.1.35, 3.2.1.52 | HEXB or HYAL2 or HYAL4 or SPAM1 or HYAL1 or HEXD or HYAL3 or HEXA | - Closed in the default model.
MAR07513 | chondroitin sulfate B - dermatan sulfate (IdoA2S-GalNAc4S) proteoglycan + H2O -> [protein]-L-serine + chondroitin sulfate B - dermatan sulfate (IdoA2S-GalNAc4S), free chain | lysosome | - | - | -
MAR07514 | chondroitin sulfate B - dermatan sulfate (IdoA2S-GalNAc4S), free chain + H2O -> chondroitin sulfate B - dermatan sulfate (IdoA2S-GalNAc4S), degradation product 1 + H+ + sulfate | lysosome | 3.1.6.12 | ARSB | -
MAR07516 | chondroitin sulfate B - dermatan sulfate (IdoA2S-GalNAc4S), degradation product 1 + H2O -> chondroitin sulfate B - dermatan sulfate (IdoA2S-GalNAc4S), degradation product 2 + N-acetylgalactosamine | lysosome | 3.2.1.52 | HEXB or HEXD or HEXA | -
MAR07517 | chondroitin sulfate B - dermatan sulfate (IdoA2S-GalNAc4S), degradation product 2 + H2O -> chondroitin sulfate B - dermatan sulfate (IdoA2S-GalNAc4S), degradation product 3 + H+ + sulfate | lysosome | 3.1.6.13 | IDS | -
MAR07518 | chondroitin sulfate B - dermatan sulfate (IdoA2S-GalNAc4S), degradation product 3 + H2O -> chondroitin sulfate A (GalNAc4S-GlcA), degradation product 3 + L-iduronic acid | lysosome | 3.2.1.76 | IDUA | -
MAR07515 | chondroitin sulfate B - dermatan sulfate (IdoA2S-GalNAc4S), free chain + 2 H2O -> chondroitin sulfate B - dermatan sulfate (IdoA2S-GalNAc4S), degradation product 2 + H+ + N-acetylgalactosamine + sulfate | lysosome | 3.2.1.35, 3.2.1.52 | HEXB or HYAL2 or HYAL4 or SPAM1 or HYAL1 or HEXD or HYAL3 or HEXA | - Closed in the default model.
MAR07525 | chondroitin sulfate C (GalNAc6S-GlcA) proteoglycan + H2O -> [protein]-L-serine + chondroitin sulfate C (GalNAc6S-GlcA), free chain | lysosome | - | - | -
MAR07526 | chondroitin sulfate C (GalNAc6S-GlcA), free chain + H2O -> chondroitin sulfate C (GalNAc6S-GlcA), degradation product 1 + H+ + sulfate | lysosome | 3.1.6.4, 3.2.1.18, 3.2.1.23, 3.4.16.5 | CTSA and GALNS and GLB1 and NEU1 | -
MAR07528 | chondroitin sulfate C (GalNAc6S-GlcA), degradation product 1 + H2O -> chondroitin sulfate C (GalNAc6S-GlcA), degradation product 2 + N-acetylgalactosamine | lysosome | 3.2.1.52 | HEXB or HEXD or HEXA | -
MAR07529 | chondroitin sulfate C (GalNAc6S-GlcA), degradation product 2 + H2O -> chondroitin sulfate C (GalNAc6S-GlcA), degradation product 3 + glucuronate | lysosome | 3.2.1.31 | KL or GUSB | -
MAR07530 | chondroitin sulfate C (GalNAc6S-GlcA), degradation product 3 + H2O -> chondroitin sulfate C (GalNAc6S-GlcA), degradation product 4 + H+ + sulfate | lysosome | 3.1.6.4, 3.2.1.18, 3.2.1.23, 3.4.16.5 | CTSA and GALNS and GLB1 and NEU1 | -
MAR07532 | chondroitin sulfate C (GalNAc6S-GlcA), degradation product 4 + H2O -> chondroitin sulfate C (GalNAc6S-GlcA), degradation product 5 + N-acetylgalactosamine | lysosome | 3.2.1.52 | HEXB or HEXD or HEXA | -
MAR07533 | chondroitin sulfate C (GalNAc6S-GlcA), degradation product 5 + 4 H2O -> D-xylose + 2 galactose + glucuronate + H+ + sulfate | lysosome | - | - | -
MAR07531 | chondroitin sulfate C (GalNAc6S-GlcA), degradation product 3 + 2 H2O -> chondroitin sulfate C (GalNAc6S-GlcA), degradation product 5 + H+ + N-acetylgalactosamine + sulfate | lysosome | 3.2.1.52 | HEXB or HEXD or HEXA | -
MAR07527 | chondroitin sulfate C (GalNAc6S-GlcA), free chain + 2 H2O -> chondroitin sulfate C (GalNAc6S-GlcA), degradation product 2 + H+ + N-acetylgalactosamine + sulfate | lysosome | 3.2.1.52 | HEXB or HEXD or HEXA | -
MAR07541 | chondroitin sulfate D (GlcNAc6S-GlcA2S) proteoglycan + H2O -> [protein]-L-serine + chondroitin sulfate D (GlcNAc6S-GlcA2S), free chain | lysosome | - | - | -
MAR07542 | chondroitin sulfate D (GlcNAc6S-GlcA2S), free chain + H2O -> chondroitin sulfate D (GlcNAc6S-GlcA2S), degradation product 1 + H+ + sulfate | lysosome | 3.1.6.4, 3.2.1.18, 3.2.1.23, 3.4.16.5 | CTSA and GALNS and GLB1 and NEU1 | -
MAR07544 | chondroitin sulfate D (GlcNAc6S-GlcA2S), degradation product 1 + H2O -> chondroitin sulfate D (GlcNAc6S-GlcA2S), degradation product 2 + N-acetylgalactosamine | lysosome | 3.2.1.52 | HEXB or HEXD or HEXA | -
MAR07545 | chondroitin sulfate D (GlcNAc6S-GlcA2S), degradation product 2 + H2O -> chondroitin sulfate D (GlcNAc6S-GlcA2S), degradation product 3 + H+ + sulfate | lysosome | - | - | -
MAR07546 | chondroitin sulfate D (GlcNAc6S-GlcA2S), degradation product 3 + H2O -> chondroitin sulfate D (GlcNAc6S-GlcA2S), degradation product 4 + glucuronate | lysosome | 3.2.1.31 | KL or GUSB | -
MAR07547 | chondroitin sulfate D (GlcNAc6S-GlcA2S), degradation product 4 + H2O -> chondroitin sulfate D (GlcNAc6S-GlcA2S), degradation product 5 + H+ + sulfate | lysosome | 3.1.6.4, 3.2.1.18, 3.2.1.23, 3.4.16.5 | CTSA and GALNS and GLB1 and NEU1 | -
MAR07549 | chondroitin sulfate D (GlcNAc6S-GlcA2S), degradation product 5 + H2O -> chondroitin sulfate D (GlcNAc6S-GlcA2S), degradation product 6 + N-acetylgalactosamine | lysosome | 3.2.1.52 | HEXB or HEXD or HEXA | -
MAR07550 | chondroitin sulfate D (GlcNAc6S-GlcA2S), degradation product 6 + H2O -> chondroitin sulfate C (GalNAc6S-GlcA), degradation product 5 + H+ + sulfate | lysosome | - | - | -
MAR07548 | chondroitin sulfate D (GlcNAc6S-GlcA2S), degradation product 4 + 2 H2O -> chondroitin sulfate D (GlcNAc6S-GlcA2S), degradation product 6 + H+ + N-acetylgalactosamine + sulfate | lysosome | 3.2.1.52 | HEXB or HEXD or HEXA | -
MAR07543 | chondroitin sulfate D (GlcNAc6S-GlcA2S), free chain + 2 H2O -> chondroitin sulfate D (GlcNAc6S-GlcA2S), degradation product 2 + H+ + N-acetylgalactosamine + sulfate | lysosome | 3.2.1.52 | HEXB or HEXD or HEXA | -
MAR07557 | chondroitin sulfate E (GalNAc4,6diS-GlcA) proteoglycan + H2O -> [protein]-L-serine + chondroitin sulfate E (GalNAc4,6diS-GlcA), free chain | lysosome | - | - | -
MAR07558 | chondroitin sulfate E (GalNAc4,6diS-GlcA), free chain + H2O -> chondroitin sulfate E (GalNAc4,6diS-GlcA), degradation product 1 + H+ + sulfate | lysosome | 3.1.6.12 | ARSB | -
MAR07560 | chondroitin sulfate E (GalNAc4,6diS-GlcA), degradation product 1 + H2O -> chondroitin sulfate E (GalNAc4,6diS-GlcA), degradation product 2 + H+ + sulfate | lysosome | 3.1.6.4, 3.2.1.18, 3.2.1.23, 3.4.16.5 | CTSA and GALNS and GLB1 and NEU1 | -
MAR07561 | chondroitin sulfate E (GalNAc4,6diS-GlcA), degradation product 2 + H2O -> chondroitin sulfate E (GalNAc4,6diS-GlcA), degradation product 3 + N-acetylgalactosamine | lysosome | 3.2.1.52 | HEXB or HEXD or HEXA | -
MAR07562 | chondroitin sulfate E (GalNAc4,6diS-GlcA), degradation product 3 + H2O -> chondroitin sulfate E (GalNAc4,6diS-GlcA), degradation product 4 + glucuronate | lysosome | 3.2.1.31 | KL or GUSB | -
MAR07563 | chondroitin sulfate E (GalNAc4,6diS-GlcA), degradation product 4 + 3 H2O -> chondroitin sulfate E (GalNAc4,6diS-GlcA), degradation product 7 + 2 H+ + N-acetylgalactosamine + 2 sulfate | lysosome | 3.2.1.52 | HEXB or HEXD or HEXA | -
MAR07567 | chondroitin sulfate E (GalNAc4,6diS-GlcA), degradation product 7 + 5 H2O -> D-xylose + 2 galactose + glucuronate + 2 H+ + 2 sulfate | lysosome | - | - | -
MAR07564 | chondroitin sulfate E (GalNAc4,6diS-GlcA), degradation product 4 + H2O -> chondroitin sulfate E (GalNAc4,6diS-GlcA), degradation product 5 + H+ + sulfate | lysosome | 3.1.6.12 | ARSB | -
MAR07565 | chondroitin sulfate E (GalNAc4,6diS-GlcA), degradation product 5 + H2O -> chondroitin sulfate E (GalNAc4,6diS-GlcA), degradation product 6 + H+ + sulfate | lysosome | 3.4.16.5, 3.2.1.35, 3.1.6.4, 3.2.1.23 | CTSA or HYAL2 or HYAL4 or SPAM1 or HYAL1 or GALNS or GLB1 or HYAL3 | -
MAR07566 | chondroitin sulfate E (GalNAc4,6diS-GlcA), degradation product 6 + H2O -> chondroitin sulfate E (GalNAc4,6diS-GlcA), degradation product 7 + N-acetylgalactosamine | lysosome | 3.2.1.52 | HEXB or HEXD or HEXA | -
MAR07559 | chondroitin sulfate E (GalNAc4,6diS-GlcA), free chain + 3 H2O -> chondroitin sulfate E (GalNAc4,6diS-GlcA), degradation product 3 + 2 H+ + N-acetylgalactosamine + 2 sulfate | lysosome | 3.2.1.35, 3.2.1.52 | HEXB or HYAL2 or HYAL4 or SPAM1 or HYAL1 or HEXD or HYAL3 or HEXA | -